One subsystem of iBM3063 (saranicolesousa/S4WC), a genome-scale metabolic model of Homo sapiens: 465 reactions and 180 genes (part 1 of 4).
The model file names no subsystems; reactions are grouped by the subsystem or pathway that their identifiers have in BiGG, VMH, KEGG or MetaCyc, so a group may be only a fragment of its pathway.

reaction | equation | compartment | EC | gene rule | PMID
1,6-beta-glucan synthase | UDP-D-glucose [cytosol] => (1->6)-beta-D-glucan [cell envelope] + H+ [cytosol] + UDP [cytosol] | several | - | CD59 or AP1G1 | 8321211
carbohydrate pseudoreaction | 0.74851 (1->3)-beta-D-glucan [cell envelope] + 0.25009 (1->6)-beta-D-glucan [cell envelope] + 0.36141 glycogen [cytosol] + 0.71094 mannan [cytosol] + 0.13828 trehalose [cytosol] => carbohydrate [cytosol] | several | - | - | -
deoxyhypusine synthase, cytosolic/mitochondrial | H2O [cytosol] + spermidine [cytosol] + ubiquinone-6 [mitochondrion] => 4-aminobutanal [cytosol] + trimethylenediamine [cytosol] + ubiquinol-6 [mitochondrion] | several | 2.5.1.46 | GPM6B | -
ferrocytochrome-c:oxygen oxidoreductase | ferrocytochrome c [mitochondrion] + H+ [mitochondrion] + 0.25 oxygen [mitochondrion] => ferricytochrome c [mitochondrion] + H+ [cytosol] + 0.5 H2O [mitochondrion] | several | 1.9.3.1 | (PFKM and NCK1 and NPTX2 and NDUFS7 and PDE4D and PECAM1 and PFN2) or (PFKM and NCK1 and NPTX2 and NDUFS7 and PDE4D and PECAM1 and PFN2 and MT-TK) or (PFKM and NCK1 and NPTX2 and NDUFS7 and PDE4D and PECAM1 and PFN2 and TNFRSF11B) or (PFKM and NCK1 and NPTX2 and NDUFS7 and PDE4D and PECAM1 and PFN2 and MT-TK and TNFRSF11B) or (PFKM and OPA2 and MST1 and HSPB1 and OAS3 and LAMA4 and 5113) | 21964735
taurcholate via ABC system | ATP [cytosol] + H2O [cytosol] + taurocholic acid [cytosol] => ADP [cytosol] + H+ [cytosol] + phosphate [cytosol] + taurocholic acid [vacuole] | several | - | ACTG1 | 9182565
V-ATPase, Golgi | ATP [cytosol] + H+ [cytosol] + H2O [cytosol] => ADP [cytosol] + 2 H+ [Golgi] [golgi] + phosphate [cytosol] | several | 3.1.-.-, 3.6.3.14 | PHC2 and MYL2 and JAK3 and OASD and KITLG and 4777 and GCLM and HK2P1 and ADGRB3 and SMAD6 and MYH6 and BPTF | 11278748, 11836511
V-ATPase, vacuole | ATP [cytosol] + H+ [cytosol] + H2O [cytosol] => ADP [cytosol] + 2 H+ [vacuole] + phosphate [cytosol] | several | 3.1.-.-, 3.6.3.14 | PHC2 and MYL2 and JAK3 and OASD and KITLG and 4777 and GCLM and HK2P1 and BOK and SMAD6 and MYH6 and BPTF | 11278748, 11836511
adenosine transport | adenosine [extracellular] + H+ [extracellular] => adenosine [cytosol] + H+ [cytosol] | several | - | 2448 | 10827169
CTP transport | CMP [mitochondrion] + CTP [cytosol] + H+ [cytosol] => CMP [cytosol] + CTP [mitochondrion] + H+ [mitochondrion] | several | - | GRIK2 | 16844075
CTP transport, mitochondrion-mitochondrial membrane | CTP [mitochondrion] <=> CTP [mitochondrial membrane] | several | - | GRIK2 | -
antiport: CDP vs CTP [m]<=>[c] | CTP [cytosol] + CDP [mitochondrion] <=> CDP [cytosol] + CTP [mitochondrion] | several | - | HMGCS1 or IGHA2 | -
cytidine transport | cytidine [extracellular] + H+ [extracellular] => cytidine [cytosol] + H+ [cytosol] | several | - | 2448 | 10827170
cytosine transport | cytosine [extracellular] + H+ [extracellular] => cytosine [cytosol] + H+ [cytosol] | several | - | EBF1 or NQO1 | -
D-galactose transport | D-galactose [extracellular] + H+ [extracellular] => D-galactose [cytosol] + H+ [cytosol] | several | - | CYP2F1 or CYP11B2 | -
Probable metabolite transport protein YBR241C | D-galactose [cytosol] <=> D-galactose [vacuole] | several | - | EGR1 | -
ergosterol transport | ergosterol [cell envelope] <=> ergosterol [cytosol] | several | - | ADCY6 | 17434796
fecosterol transport | fecosterol [cell envelope] <=> fecosterol [cytosol] | several | - | ADCY6 | 17434796
inositol transport | H+ [extracellular] + myo-inositol [extracellular] => H+ [cytosol] + myo-inositol [cytosol] | several | - | COX6B1 | -
myo-inositol transport, cytoplasm-ER membrane | myo-inositol [cytosol] <=> myo-inositol [endoplasmic reticulum membrane] | several | - | - | -
L-asparagine transport | H+ [extracellular] + L-asparagine [extracellular] <=> H+ [cytosol] + L-asparagine [cytosol] | several | - | HAPLN1 or 1405 or CTNNA2 | 8660458
L-aspartate transport | H+ [extracellular] + L-aspartate [extracellular] <=> H+ [cytosol] + L-aspartate [cytosol] | several | - | DSG2 or 1405 or CTNNA2 | -
L-glutamate transport | H+ [extracellular] + L-glutamate [extracellular] <=> H+ [cytosol] + L-glutamate [cytosol] | several | - | HAPLN1 or DSG2 or 1405 or CTNNA2 | -
L-histidine transport | H+ [extracellular] + L-histidine [extracellular] <=> H+ [cytosol] + L-histidine [cytosol] | several | - | CSK or 1405 | -
Probable vacuolar amino acid transporter YPQ3 (PQ-loop repeat-containing protein 3) (Protein RTC2) (Restriction of telomere capping protein 2) | L-histidine [vacuole] <=> L-histidine [cytosol] | several | - | IL6RP1 | -
L-isoleucine transport | L-isoleucine [vacuole] <=> L-isoleucine [cytosol] | several | - | EGR4 | 17021250
L-isoleucine transport | H+ [extracellular] + L-isoleucine [extracellular] <=> H+ [cytosol] + L-isoleucine [cytosol] | several | - | CRHBP or HAPLN1 or 1405 | -
L-leucine transport, vacuoluar | L-leucine [vacuole] <=> L-leucine [cytosol] | several | - | EGR4 | 17021250
L-leucine transport | H+ [extracellular] + L-leucine [extracellular] <=> H+ [cytosol] + L-leucine [cytosol] | several | - | CRHBP or HAPLN1 or 1405 | -
L-phenylalanine transport | H+ [extracellular] + L-phenylalanine [extracellular] <=> H+ [cytosol] + L-phenylalanine [cytosol] | several | - | CRHBP or HAPLN1 or 1405 or CSNK1A1 | -
L-serine transport | H+ [extracellular] + L-serine [extracellular] <=> H+ [cytosol] + L-serine [cytosol] | several | - | HAPLN1 or DSG2 or 1405 or CTNNA2 or F13A1 | -
L-serine transport | L-serine [cytosol] <=> L-serine [endoplasmic reticulum] | several | - | 1405 | -
L-serine transport, cytoplasm-ER membrane | L-serine [cytosol] <=> L-serine [endoplasmic reticulum membrane] | several | - | 1405 | -
L-threonine transport | H+ [extracellular] + L-threonine [extracellular] <=> H+ [cytosol] + L-threonine [cytosol] | several | - | HAPLN1 or 1405 | 9489675
antiport: H+ vs L-threonine [c]<=>[m] | H+ [mitochondrion] + L-threonine [cytosol] <=> H+ [cytosol] + L-threonine [mitochondrion] | several | - | COL12A1 or COL6A3 or CSTP2 or 1885 or 1681 or CTBP1 or CLK2P1 or CNGA2 or CRYZP1 | -
L-tryptophan transport | H+ [extracellular] + L-tryptophan [extracellular] <=> H+ [cytosol] + L-tryptophan [cytosol] | several | - | CRHBP or 1405 or CSNK1A1 | 9573211
L-tyrosine transport | L-tyrosine [vacuole] <=> L-tyrosine [cytosol] | several | - | EGR4 | 17021250
L-tyrosine transport | H+ [extracellular] + L-tyrosine [extracellular] <=> H+ [cytosol] + L-tyrosine [cytosol] | several | - | CRHBP or HAPLN1 or 1405 or CSNK1A1 | -
L-valine transport | H+ [extracellular] + L-valine [extracellular] <=> H+ [cytosol] + L-valine [cytosol] | several | - | CRHBP or HAPLN1 or 1405 | -
N,N'-diformyldityrosine transport | N,N'-diformyldityrosine [cytosol] => N,N'-diformyldityrosine [extracellular] | several | - | CYP24A1 | 12455697
NAD transport | dAMP [mitochondrion] + NAD [cytosol] => dAMP [cytosol] + NAD [mitochondrion] | several | - | GPR6 | 16291748
NAD transport | AMP [mitochondrion] + NAD [cytosol] => AMP [cytosol] + NAD [mitochondrion] | several | - | GPR6 | 16291748
NAD transport | dGMP [mitochondrion] + NAD [cytosol] => dGMP [cytosol] + NAD [mitochondrion] | several | - | GPR6 | 16291748
octadecanoate (n-C18:0) transport | stearate [cytosol] <=> stearate [peroxisome] | several | - | C5 and BMP3 | 8993619
putrescine transport | H+ [vacuole] + putrescine [cytosol] <=> H+ [cytosol] + putrescine [vacuole] | several | - | COPB1 or NYX | 11171066
pyridoxine symport | H+ [extracellular] + pyridoxine [extracellular] <=> H+ [cytosol] + pyridoxine [cytosol] | several | - | NQO1 | 12649274
spermidine transport | H+ [vacuole] + spermidine [cytosol] <=> H+ [cytosol] + spermidine [vacuole] | several | - | COPB1 or NYX | 11171066
spermine transport | H+ [vacuole] + spermine [cytosol] <=> H+ [cytosol] + spermine [vacuole] | several | - | COPB1 or NYX or CLCN2 | 11171066
UTP transport | FMN [mitochondrion] + H+ [cytosol] + UMP [mitochondrion] + UTP [cytosol] => FMN [cytosol] + H+ [mitochondrion] + UMP [cytosol] + UTP [mitochondrion] | several | - | GRIK2 | 16844075
antiport: UDP vs UTP [m]<=>[c] | UTP [cytosol] + UDP [mitochondrion] <=> UDP [cytosol] + UTP [mitochondrion] | several | - | HMGCS1 or IGHA2 | -
zymosterol transport | zymosterol [extracellular] <=> zymosterol [cell envelope] | several | - | ADCY6 | 12077145
zymosterol transport | zymosterol [cell envelope] <=> zymosterol [cytosol] | several | - | ADCY6 | -
choline transport | choline [cell envelope] <=> choline [cytosol] | several | - | DNCM or DNAH9 | -
GDP-alpha-D-mannose transport | GDP-alpha-D-mannose [cytosol] <=> GDP-alpha-D-mannose [Golgi] [golgi] | several | - | RBMXP1 | -
phosphate transport | phosphate [cytosol] <=> phosphate [vacuole] | several | - | ATP5F1CP1 | -
fatty acyl-CoA transport via ABC system (C12:0) | ATP [cytosol] + H2O [cytosol] + lauroyl-CoA [cytosol] => ADP [cytosol] + H+ [cytosol] + lauroyl-CoA [peroxisome] + phosphate [cytosol] | several | - | C5 and BMP3 | 17010456
fatty acyl-CoA transport via ABC system (C14:0) | ATP [cytosol] + H2O [cytosol] + myristoyl-CoA [cytosol] => ADP [cytosol] + H+ [cytosol] + myristoyl-CoA [peroxisome] + phosphate [cytosol] | several | - | C5 and BMP3 | 17010456
fatty acyl-CoA transport via ABC system (C16:1) | ATP [cytosol] + H2O [cytosol] + palmitoleoyl-CoA(4-) [cytosol] => ADP [cytosol] + H+ [cytosol] + phosphate [cytosol] + palmitoleoyl-CoA(4-) [peroxisome] | several | - | C5 and BMP3 | 17010456
fatty acyl-CoA transport via ABC system (C18:1) | ATP [cytosol] + H2O [cytosol] + oleoyl-CoA [cytosol] => ADP [cytosol] + H+ [cytosol] + oleoyl-CoA [peroxisome] + phosphate [cytosol] | several | - | C5 and BMP3 | 17010456
fatty acyl-CoA transport via ABC system (C20:0) | ATP [cytosol] + H2O [cytosol] + icosanoyl-CoA [cytosol] => ADP [cytosol] + H+ [cytosol] + phosphate [cytosol] + icosanoyl-CoA [peroxisome] | several | - | C5 and BMP3 | 17010456
glycerol-3-phosphate acyltransferase (16:0), lipid particle | glycerol 3-phosphate [lipid particle] + 2 H+ [endoplasmic reticulum membrane] + palmitoyl-CoA [lipid particle] => coenzyme A [lipid particle] + 1-acyl-sn-glycerol 3-phosphate (16:0) [lipid particle] | several | 2.3.1.15, 2.3.1.42 | CDH15 | 22345606
glycerol-3-phosphate acyltransferase (16:1), lipid particle | glycerol 3-phosphate [lipid particle] + 2 H+ [endoplasmic reticulum membrane] + palmitoleoyl-CoA(4-) [lipid particle] => coenzyme A [lipid particle] + 1-acyl-sn-glycerol 3-phosphate (16:1) [lipid particle] | several | 2.3.1.15, 2.3.1.42 | CDH15 | 22345606
glycerol-3-phosphate acyltransferase (18:1), lipid particle | glycerol 3-phosphate [lipid particle] + 2 H+ [endoplasmic reticulum membrane] + oleoyl-CoA [lipid particle] => coenzyme A [lipid particle] + 1-acyl-sn-glycerol 3-phosphate (18:1) [lipid particle] | several | 2.3.1.15, 2.3.1.42 | CDH15 | 22345606
inositolphosphotransferase (PI (1-16:0, 2-16:1) MIPC-A (C24)) | mannosylinositol phosphorylceramide A (C24) [Golgi] [golgi] + 1-phosphatidyl-1D-myo-inositol (1-16:0, 2-16:1) [Golgi membrane] [golgi membrane] => inositol phosphomannosylinositol phosphoceramide A (C24) [Golgi] [golgi] + diglyceride (1-16:0, 2-16:1) [Golgi membrane] [golgi membrane] | several | 2.-.-.- | ELK1 | 18296751, 9368028
inositolphosphotransferase (PI (1-16:1, 2-16:1) MIPC-A (C24)) | mannosylinositol phosphorylceramide A (C24) [Golgi] [golgi] + 1-phosphatidyl-1D-myo-inositol (1-16:1, 2-16:1) [Golgi membrane] [golgi membrane] => inositol phosphomannosylinositol phosphoceramide A (C24) [Golgi] [golgi] + diglyceride (1-16:1, 2-16:1) [Golgi membrane] [golgi membrane] | several | 2.-.-.- | ELK1 | 18296751, 9368028
inositolphosphotransferase (PI (1-18:0, 2-16:1) MIPC-A (C24)) | mannosylinositol phosphorylceramide A (C24) [Golgi] [golgi] + 1-phosphatidyl-1D-myo-inositol (1-18:0, 2-16:1) [Golgi membrane] [golgi membrane] => inositol phosphomannosylinositol phosphoceramide A (C24) [Golgi] [golgi] + diglyceride (1-18:0, 2-16:1) [Golgi membrane] [golgi membrane] | several | 2.-.-.- | ELK1 | 18296751, 9368028
inositolphosphotransferase (PI (1-18:1, 2-16:1) MIPC-A (C24)) | mannosylinositol phosphorylceramide A (C24) [Golgi] [golgi] + 1-phosphatidyl-1D-myo-inositol (1-18:1, 2-16:1) [Golgi membrane] [golgi membrane] => inositol phosphomannosylinositol phosphoceramide A (C24) [Golgi] [golgi] + diglyceride (1-18:1, 2-16:1) [Golgi membrane] [golgi membrane] | several | 2.-.-.- | ELK1 | 18296751, 9368028
inositolphosphotransferase (PI (1-16:0, 2-18:1) MIPC-A (C24)) | mannosylinositol phosphorylceramide A (C24) [Golgi] [golgi] + 1-phosphatidyl-1D-myo-inositol (1-16:0, 2-18:1) [Golgi membrane] [golgi membrane] => inositol phosphomannosylinositol phosphoceramide A (C24) [Golgi] [golgi] + diglyceride (1-16:0, 2-18:1) [Golgi membrane] [golgi membrane] | several | 2.-.-.- | ELK1 | 18296751, 9368028
inositolphosphotransferase (PI (1-16:1, 2-18:1) MIPC-A (C24)) | mannosylinositol phosphorylceramide A (C24) [Golgi] [golgi] + 1-phosphatidyl-1D-myo-inositol (1-16:1, 2-18:1) [Golgi membrane] [golgi membrane] => inositol phosphomannosylinositol phosphoceramide A (C24) [Golgi] [golgi] + diglyceride (1-16:1, 2-18:1) [Golgi membrane] [golgi membrane] | several | 2.-.-.- | ELK1 | 18296751, 9368028
inositolphosphotransferase (PI (1-18:0, 2-18:1) MIPC-A (C24)) | mannosylinositol phosphorylceramide A (C24) [Golgi] [golgi] + 1-phosphatidyl-1D-myo-inositol (1-18:0, 2-18:1) [Golgi membrane] [golgi membrane] => inositol phosphomannosylinositol phosphoceramide A (C24) [Golgi] [golgi] + diglyceride (1-18:0, 2-18:1) [Golgi membrane] [golgi membrane] | several | 2.-.-.- | ELK1 | 18296751, 9368028
inositolphosphotransferase (PI (1-18:1, 2-18:1) MIPC-A (C24)) | mannosylinositol phosphorylceramide A (C24) [Golgi] [golgi] + 1-phosphatidyl-1D-myo-inositol (1-18:1, 2-18:1) [Golgi membrane] [golgi membrane] => inositol phosphomannosylinositol phosphoceramide A (C24) [Golgi] [golgi] + diglyceride (1-18:1, 2-18:1) [Golgi membrane] [golgi membrane] | several | 2.-.-.- | ELK1 | 18296751, 9368028
inositolphosphotransferase (PI (1-16:0, 2-16:1) MIPC-A (C26)) | mannosylinositol phosphorylceramide A (C26) [Golgi] [golgi] + 1-phosphatidyl-1D-myo-inositol (1-16:0, 2-16:1) [Golgi membrane] [golgi membrane] => inositol phosphomannosylinositol phosphoceramide A (C26) [Golgi] [golgi] + diglyceride (1-16:0, 2-16:1) [Golgi membrane] [golgi membrane] | several | 2.-.-.- | ELK1 | 18296751, 9368028
inositolphosphotransferase (PI (1-16:1, 2-16:1) MIPC-A (C26)) | mannosylinositol phosphorylceramide A (C26) [Golgi] [golgi] + 1-phosphatidyl-1D-myo-inositol (1-16:1, 2-16:1) [Golgi membrane] [golgi membrane] => inositol phosphomannosylinositol phosphoceramide A (C26) [Golgi] [golgi] + diglyceride (1-16:1, 2-16:1) [Golgi membrane] [golgi membrane] | several | 2.-.-.- | ELK1 | 18296751, 9368028
inositolphosphotransferase (PI (1-18:0, 2-16:1) MIPC-A (C26)) | mannosylinositol phosphorylceramide A (C26) [Golgi] [golgi] + 1-phosphatidyl-1D-myo-inositol (1-18:0, 2-16:1) [Golgi membrane] [golgi membrane] => inositol phosphomannosylinositol phosphoceramide A (C26) [Golgi] [golgi] + diglyceride (1-18:0, 2-16:1) [Golgi membrane] [golgi membrane] | several | 2.-.-.- | ELK1 | 18296751, 9368028
inositolphosphotransferase (PI (1-18:1, 2-16:1) MIPC-A (C26)) | mannosylinositol phosphorylceramide A (C26) [Golgi] [golgi] + 1-phosphatidyl-1D-myo-inositol (1-18:1, 2-16:1) [Golgi membrane] [golgi membrane] => inositol phosphomannosylinositol phosphoceramide A (C26) [Golgi] [golgi] + diglyceride (1-18:1, 2-16:1) [Golgi membrane] [golgi membrane] | several | 2.-.-.- | ELK1 | 18296751, 9368028
inositolphosphotransferase (PI (1-16:0, 2-18:1) MIPC-A (C26)) | mannosylinositol phosphorylceramide A (C26) [Golgi] [golgi] + 1-phosphatidyl-1D-myo-inositol (1-16:0, 2-18:1) [Golgi membrane] [golgi membrane] => inositol phosphomannosylinositol phosphoceramide A (C26) [Golgi] [golgi] + diglyceride (1-16:0, 2-18:1) [Golgi membrane] [golgi membrane] | several | 2.-.-.- | ELK1 | 18296751, 9368028
inositolphosphotransferase (PI (1-16:1, 2-18:1) MIPC-A (C26)) | mannosylinositol phosphorylceramide A (C26) [Golgi] [golgi] + 1-phosphatidyl-1D-myo-inositol (1-16:1, 2-18:1) [Golgi membrane] [golgi membrane] => inositol phosphomannosylinositol phosphoceramide A (C26) [Golgi] [golgi] + diglyceride (1-16:1, 2-18:1) [Golgi membrane] [golgi membrane] | several | 2.-.-.- | ELK1 | 18296751, 9368028
inositolphosphotransferase (PI (1-18:0, 2-18:1) MIPC-A (C26)) | mannosylinositol phosphorylceramide A (C26) [Golgi] [golgi] + 1-phosphatidyl-1D-myo-inositol (1-18:0, 2-18:1) [Golgi membrane] [golgi membrane] => inositol phosphomannosylinositol phosphoceramide A (C26) [Golgi] [golgi] + diglyceride (1-18:0, 2-18:1) [Golgi membrane] [golgi membrane] | several | 2.-.-.- | ELK1 | 18296751, 9368028
inositolphosphotransferase (PI (1-18:1, 2-18:1) MIPC-A (C26)) | mannosylinositol phosphorylceramide A (C26) [Golgi] [golgi] + 1-phosphatidyl-1D-myo-inositol (1-18:1, 2-18:1) [Golgi membrane] [golgi membrane] => inositol phosphomannosylinositol phosphoceramide A (C26) [Golgi] [golgi] + diglyceride (1-18:1, 2-18:1) [Golgi membrane] [golgi membrane] | several | 2.-.-.- | ELK1 | 18296751, 9368028
inositolphosphotransferase (PI (1-16:0, 2-16:1) MIPC-B' (C24)) | mannosylinositol phosphorylceramide B' (C24) [Golgi] [golgi] + 1-phosphatidyl-1D-myo-inositol (1-16:0, 2-16:1) [Golgi membrane] [golgi membrane] => inositol phosphomannosylinositol phosphoceramide B' (C24) [Golgi] [golgi] + diglyceride (1-16:0, 2-16:1) [Golgi membrane] [golgi membrane] | several | 2.-.-.- | ELK1 | 18296751, 9368028
inositolphosphotransferase (PI (1-16:1, 2-16:1) MIPC-B' (C24)) | mannosylinositol phosphorylceramide B' (C24) [Golgi] [golgi] + 1-phosphatidyl-1D-myo-inositol (1-16:1, 2-16:1) [Golgi membrane] [golgi membrane] => inositol phosphomannosylinositol phosphoceramide B' (C24) [Golgi] [golgi] + diglyceride (1-16:1, 2-16:1) [Golgi membrane] [golgi membrane] | several | 2.-.-.- | ELK1 | 18296751, 9368028
inositolphosphotransferase (PI (1-18:0, 2-16:1) MIPC-B' (C24)) | mannosylinositol phosphorylceramide B' (C24) [Golgi] [golgi] + 1-phosphatidyl-1D-myo-inositol (1-18:0, 2-16:1) [Golgi membrane] [golgi membrane] => inositol phosphomannosylinositol phosphoceramide B' (C24) [Golgi] [golgi] + diglyceride (1-18:0, 2-16:1) [Golgi membrane] [golgi membrane] | several | 2.-.-.- | ELK1 | 18296751, 9368028
inositolphosphotransferase (PI (1-18:1, 2-16:1) MIPC-B' (C24)) | mannosylinositol phosphorylceramide B' (C24) [Golgi] [golgi] + 1-phosphatidyl-1D-myo-inositol (1-18:1, 2-16:1) [Golgi membrane] [golgi membrane] => inositol phosphomannosylinositol phosphoceramide B' (C24) [Golgi] [golgi] + diglyceride (1-18:1, 2-16:1) [Golgi membrane] [golgi membrane] | several | 2.-.-.- | ELK1 | 18296751, 9368028
inositolphosphotransferase (PI (1-16:0, 2-18:1) MIPC-B' (C24)) | mannosylinositol phosphorylceramide B' (C24) [Golgi] [golgi] + 1-phosphatidyl-1D-myo-inositol (1-16:0, 2-18:1) [Golgi membrane] [golgi membrane] => inositol phosphomannosylinositol phosphoceramide B' (C24) [Golgi] [golgi] + diglyceride (1-16:0, 2-18:1) [Golgi membrane] [golgi membrane] | several | 2.-.-.- | ELK1 | 18296751, 9368028
inositolphosphotransferase (PI (1-16:1, 2-18:1) MIPC-B' (C24)) | mannosylinositol phosphorylceramide B' (C24) [Golgi] [golgi] + 1-phosphatidyl-1D-myo-inositol (1-16:1, 2-18:1) [Golgi membrane] [golgi membrane] => inositol phosphomannosylinositol phosphoceramide B' (C24) [Golgi] [golgi] + diglyceride (1-16:1, 2-18:1) [Golgi membrane] [golgi membrane] | several | 2.-.-.- | ELK1 | 18296751, 9368028
inositolphosphotransferase (PI (1-18:0, 2-18:1) MIPC-B' (C24)) | mannosylinositol phosphorylceramide B' (C24) [Golgi] [golgi] + 1-phosphatidyl-1D-myo-inositol (1-18:0, 2-18:1) [Golgi membrane] [golgi membrane] => inositol phosphomannosylinositol phosphoceramide B' (C24) [Golgi] [golgi] + diglyceride (1-18:0, 2-18:1) [Golgi membrane] [golgi membrane] | several | 2.-.-.- | ELK1 | 18296751, 9368028
inositolphosphotransferase (PI (1-18:1, 2-18:1) MIPC-B' (C24)) | mannosylinositol phosphorylceramide B' (C24) [Golgi] [golgi] + 1-phosphatidyl-1D-myo-inositol (1-18:1, 2-18:1) [Golgi membrane] [golgi membrane] => inositol phosphomannosylinositol phosphoceramide B' (C24) [Golgi] [golgi] + diglyceride (1-18:1, 2-18:1) [Golgi membrane] [golgi membrane] | several | 2.-.-.- | ELK1 | 18296751, 9368028
inositolphosphotransferase (PI (1-16:0, 2-16:1) MIPC-B' (C26)) | mannosylinositol phosphorylceramide B' (C26) [Golgi] [golgi] + 1-phosphatidyl-1D-myo-inositol (1-16:0, 2-16:1) [Golgi membrane] [golgi membrane] => inositol phosphomannosylinositol phosphoceramide B' (C26) [Golgi] [golgi] + diglyceride (1-16:0, 2-16:1) [Golgi membrane] [golgi membrane] | several | 2.-.-.- | ELK1 | 18296751, 9368028
inositolphosphotransferase (PI (1-16:1, 2-16:1) MIPC-B' (C26)) | mannosylinositol phosphorylceramide B' (C26) [Golgi] [golgi] + 1-phosphatidyl-1D-myo-inositol (1-16:1, 2-16:1) [Golgi membrane] [golgi membrane] => inositol phosphomannosylinositol phosphoceramide B' (C26) [Golgi] [golgi] + diglyceride (1-16:1, 2-16:1) [Golgi membrane] [golgi membrane] | several | 2.-.-.- | ELK1 | 18296751, 9368028
inositolphosphotransferase (PI (1-18:0, 2-16:1) MIPC-B' (C26)) | mannosylinositol phosphorylceramide B' (C26) [Golgi] [golgi] + 1-phosphatidyl-1D-myo-inositol (1-18:0, 2-16:1) [Golgi membrane] [golgi membrane] => inositol phosphomannosylinositol phosphoceramide B' (C26) [Golgi] [golgi] + diglyceride (1-18:0, 2-16:1) [Golgi membrane] [golgi membrane] | several | 2.-.-.- | ELK1 | 18296751, 9368028
inositolphosphotransferase (PI (1-18:1, 2-16:1) MIPC-B' (C26)) | mannosylinositol phosphorylceramide B' (C26) [Golgi] [golgi] + 1-phosphatidyl-1D-myo-inositol (1-18:1, 2-16:1) [Golgi membrane] [golgi membrane] => inositol phosphomannosylinositol phosphoceramide B' (C26) [Golgi] [golgi] + diglyceride (1-18:1, 2-16:1) [Golgi membrane] [golgi membrane] | several | 2.-.-.- | ELK1 | 18296751, 9368028
inositolphosphotransferase (PI (1-16:0, 2-18:1) MIPC-B' (C26)) | mannosylinositol phosphorylceramide B' (C26) [Golgi] [golgi] + 1-phosphatidyl-1D-myo-inositol (1-16:0, 2-18:1) [Golgi membrane] [golgi membrane] => inositol phosphomannosylinositol phosphoceramide B' (C26) [Golgi] [golgi] + diglyceride (1-16:0, 2-18:1) [Golgi membrane] [golgi membrane] | several | 2.-.-.- | ELK1 | 18296751, 9368028
inositolphosphotransferase (PI (1-16:1, 2-18:1) MIPC-B' (C26)) | mannosylinositol phosphorylceramide B' (C26) [Golgi] [golgi] + 1-phosphatidyl-1D-myo-inositol (1-16:1, 2-18:1) [Golgi membrane] [golgi membrane] => inositol phosphomannosylinositol phosphoceramide B' (C26) [Golgi] [golgi] + diglyceride (1-16:1, 2-18:1) [Golgi membrane] [golgi membrane] | several | 2.-.-.- | ELK1 | 18296751, 9368028
inositolphosphotransferase (PI (1-18:0, 2-18:1) MIPC-B' (C26)) | mannosylinositol phosphorylceramide B' (C26) [Golgi] [golgi] + 1-phosphatidyl-1D-myo-inositol (1-18:0, 2-18:1) [Golgi membrane] [golgi membrane] => inositol phosphomannosylinositol phosphoceramide B' (C26) [Golgi] [golgi] + diglyceride (1-18:0, 2-18:1) [Golgi membrane] [golgi membrane] | several | 2.-.-.- | ELK1 | 18296751, 9368028
inositolphosphotransferase (PI (1-18:1, 2-18:1) MIPC-B' (C26)) | mannosylinositol phosphorylceramide B' (C26) [Golgi] [golgi] + 1-phosphatidyl-1D-myo-inositol (1-18:1, 2-18:1) [Golgi membrane] [golgi membrane] => inositol phosphomannosylinositol phosphoceramide B' (C26) [Golgi] [golgi] + diglyceride (1-18:1, 2-18:1) [Golgi membrane] [golgi membrane] | several | 2.-.-.- | ELK1 | 18296751, 9368028
inositolphosphotransferase (PI (1-16:0, 2-16:1) MIPC-B (C24)) | mannosylinositol phosphorylceramide B (C24) [Golgi] [golgi] + 1-phosphatidyl-1D-myo-inositol (1-16:0, 2-16:1) [Golgi membrane] [golgi membrane] => inositol phosphomannosylinositol phosphoceramide B (C24) [Golgi] [golgi] + diglyceride (1-16:0, 2-16:1) [Golgi membrane] [golgi membrane] | several | 2.-.-.- | ELK1 | 18296751, 9368028
inositolphosphotransferase (PI (1-16:1, 2-16:1) MIPC-B (C24)) | mannosylinositol phosphorylceramide B (C24) [Golgi] [golgi] + 1-phosphatidyl-1D-myo-inositol (1-16:1, 2-16:1) [Golgi membrane] [golgi membrane] => inositol phosphomannosylinositol phosphoceramide B (C24) [Golgi] [golgi] + diglyceride (1-16:1, 2-16:1) [Golgi membrane] [golgi membrane] | several | 2.-.-.- | ELK1 | 18296751, 9368028
inositolphosphotransferase (PI (1-18:0, 2-16:1) MIPC-B (C24)) | mannosylinositol phosphorylceramide B (C24) [Golgi] [golgi] + 1-phosphatidyl-1D-myo-inositol (1-18:0, 2-16:1) [Golgi membrane] [golgi membrane] => inositol phosphomannosylinositol phosphoceramide B (C24) [Golgi] [golgi] + diglyceride (1-18:0, 2-16:1) [Golgi membrane] [golgi membrane] | several | 2.-.-.- | ELK1 | 18296751, 9368028
inositolphosphotransferase (PI (1-18:1, 2-16:1) MIPC-B (C24)) | mannosylinositol phosphorylceramide B (C24) [Golgi] [golgi] + 1-phosphatidyl-1D-myo-inositol (1-18:1, 2-16:1) [Golgi membrane] [golgi membrane] => inositol phosphomannosylinositol phosphoceramide B (C24) [Golgi] [golgi] + diglyceride (1-18:1, 2-16:1) [Golgi membrane] [golgi membrane] | several | 2.-.-.- | ELK1 | 18296751, 9368028
inositolphosphotransferase (PI (1-16:0, 2-18:1) MIPC-B (C24)) | mannosylinositol phosphorylceramide B (C24) [Golgi] [golgi] + 1-phosphatidyl-1D-myo-inositol (1-16:0, 2-18:1) [Golgi membrane] [golgi membrane] => inositol phosphomannosylinositol phosphoceramide B (C24) [Golgi] [golgi] + diglyceride (1-16:0, 2-18:1) [Golgi membrane] [golgi membrane] | several | 2.-.-.- | ELK1 | 18296751, 9368028
inositolphosphotransferase (PI (1-16:1, 2-18:1) MIPC-B (C24)) | mannosylinositol phosphorylceramide B (C24) [Golgi] [golgi] + 1-phosphatidyl-1D-myo-inositol (1-16:1, 2-18:1) [Golgi membrane] [golgi membrane] => inositol phosphomannosylinositol phosphoceramide B (C24) [Golgi] [golgi] + diglyceride (1-16:1, 2-18:1) [Golgi membrane] [golgi membrane] | several | 2.-.-.- | ELK1 | 18296751, 9368028
inositolphosphotransferase (PI (1-18:0, 2-18:1) MIPC-B (C24)) | mannosylinositol phosphorylceramide B (C24) [Golgi] [golgi] + 1-phosphatidyl-1D-myo-inositol (1-18:0, 2-18:1) [Golgi membrane] [golgi membrane] => inositol phosphomannosylinositol phosphoceramide B (C24) [Golgi] [golgi] + diglyceride (1-18:0, 2-18:1) [Golgi membrane] [golgi membrane] | several | 2.-.-.- | ELK1 | 18296751, 9368028
inositolphosphotransferase (PI (1-18:1, 2-18:1) MIPC-B (C24)) | mannosylinositol phosphorylceramide B (C24) [Golgi] [golgi] + 1-phosphatidyl-1D-myo-inositol (1-18:1, 2-18:1) [Golgi membrane] [golgi membrane] => inositol phosphomannosylinositol phosphoceramide B (C24) [Golgi] [golgi] + diglyceride (1-18:1, 2-18:1) [Golgi membrane] [golgi membrane] | several | 2.-.-.- | ELK1 | 18296751, 9368028
inositolphosphotransferase (PI (1-16:0, 2-16:1) MIPC-B (C26)) | mannosylinositol phosphorylceramide B (C26) [Golgi] [golgi] + 1-phosphatidyl-1D-myo-inositol (1-16:0, 2-16:1) [Golgi membrane] [golgi membrane] => inositol phosphomannosylinositol phosphoceramide B (C26) [Golgi] [golgi] + diglyceride (1-16:0, 2-16:1) [Golgi membrane] [golgi membrane] | several | 2.-.-.- | ELK1 | 18296751, 9368028
inositolphosphotransferase (PI (1-16:1, 2-16:1) MIPC-B (C26)) | mannosylinositol phosphorylceramide B (C26) [Golgi] [golgi] + 1-phosphatidyl-1D-myo-inositol (1-16:1, 2-16:1) [Golgi membrane] [golgi membrane] => inositol phosphomannosylinositol phosphoceramide B (C26) [Golgi] [golgi] + diglyceride (1-16:1, 2-16:1) [Golgi membrane] [golgi membrane] | several | 2.-.-.- | ELK1 | 18296751, 9368028
inositolphosphotransferase (PI (1-18:0, 2-16:1) MIPC-B (C26)) | mannosylinositol phosphorylceramide B (C26) [Golgi] [golgi] + 1-phosphatidyl-1D-myo-inositol (1-18:0, 2-16:1) [Golgi membrane] [golgi membrane] => inositol phosphomannosylinositol phosphoceramide B (C26) [Golgi] [golgi] + diglyceride (1-18:0, 2-16:1) [Golgi membrane] [golgi membrane] | several | 2.-.-.- | ELK1 | 18296751, 9368028
inositolphosphotransferase (PI (1-18:1, 2-16:1) MIPC-B (C26)) | mannosylinositol phosphorylceramide B (C26) [Golgi] [golgi] + 1-phosphatidyl-1D-myo-inositol (1-18:1, 2-16:1) [Golgi membrane] [golgi membrane] => inositol phosphomannosylinositol phosphoceramide B (C26) [Golgi] [golgi] + diglyceride (1-18:1, 2-16:1) [Golgi membrane] [golgi membrane] | several | 2.-.-.- | ELK1 | 18296751, 9368028
inositolphosphotransferase (PI (1-16:0, 2-18:1) MIPC-B (C26)) | mannosylinositol phosphorylceramide B (C26) [Golgi] [golgi] + 1-phosphatidyl-1D-myo-inositol (1-16:0, 2-18:1) [Golgi membrane] [golgi membrane] => inositol phosphomannosylinositol phosphoceramide B (C26) [Golgi] [golgi] + diglyceride (1-16:0, 2-18:1) [Golgi membrane] [golgi membrane] | several | 2.-.-.- | ELK1 | 18296751, 9368028
inositolphosphotransferase (PI (1-16:1, 2-18:1) MIPC-B (C26)) | mannosylinositol phosphorylceramide B (C26) [Golgi] [golgi] + 1-phosphatidyl-1D-myo-inositol (1-16:1, 2-18:1) [Golgi membrane] [golgi membrane] => inositol phosphomannosylinositol phosphoceramide B (C26) [Golgi] [golgi] + diglyceride (1-16:1, 2-18:1) [Golgi membrane] [golgi membrane] | several | 2.-.-.- | ELK1 | 18296751, 9368028

Subsystem: Transport